# Cardiolipin Biosynthesis CL(13:0/i-13:0/a-15:0/i-19:0) (SMP0197179)

Organism: Homo sapiens
Category: Metabolite Pathway / Metabolic

## Summary
Cardiolipin (CL) is an important component of the inner mitochondrial membrane where it constitutes about 20% of the total lipid composition. It is essential for the optimal function of numerous enzymes that are involved in mitochondrial energy metabolism (Wikipedia). Cardiolipin biosynthesis occurs mainly in the mitochondria, but there also exists an alternative synthesis route for CDP-diacylglycerol that takes place in the endoplasmic reticulum. This second route may supplement this pathway. All membrane-localized enzymes are coloured dark green in the image. First, dihydroxyacetone phosphate (or glycerone phosphate) from glycolysis is used by the cytosolic enzyme glycerol-3-phosphate dehydrogenase [NAD(+)] to synthesize sn-glycerol 3-phosphate. Second, the mitochondrial outer membrane enzyme glycerol-3-phosphate acyltransferase esterifies an acyl-group to the sn-1 position of sn-glycerol 3-phosphate to form 1-acyl-sn-glycerol 3-phosphate (lysophosphatidic acid or LPA). Third, the enzyme 1-acyl-sn-glycerol-3-phosphate acyltransferase converts LPA into phosphatidic acid (PA or 1,2-diacyl-sn-glycerol 3-phosphate) by esterifying an acyl-group to the sn-2 position of the glycerol backbone. PA is then transferred to the inner mitochondrial membrane to continue cardiolipin synthesis. Fourth, magnesium-dependent phosphatidate cytidylyltransferase catalyzes the conversion of PA into CDP-diacylglycerol. Fifth, CDP-diacylglycerol--glycerol-3-phosphate 3-phosphatidyltransferase synthesizes phosphatidylglycerophosphate (PGP). Sixth, phosphatidylglycerophosphatase and protein-tyrosine phosphatase dephosphorylates PGP to form phosphatidylglycerol (PG). Last, cardiolipin synthase catalyzes the synthesis of cardiolipin by transferring a phosphatidyl group from a second CDP-diacylglycerol to PG. It requires a divalent metal cation cofactor.

## Proteins
Glycerol-3-phosphate dehydrogenase [NAD(+)], cytoplasmic (GPD1, P21695); 1-Acyl-sn-glycerol-3-phosphate acyltransferase epsilon (AGPAT5, Q9NUQ2); Phosphatidate cytidylyltransferase 2 (CDS2, O95674); CDP-diacylglycerol--glycerol-3-phosphate 3-phosphatidyltransferase, mitochondrial (PGS1, Q32NB8); Phosphatidylglycerophosphatase and protein-tyrosine phosphatase 1 (PTPMT1, Q8WUK0); Cardiolipin synthase (CRLS1, Q9UJA2); Glycerol-3-phosphate acyltransferase

## Genes in the diagram
GPAM

## Metabolites
CDP-DG(a-15:0/i-19:0); Coenzyme A; Cytidine monophosphate; Cytidine triphosphate; Dihydroxyacetone phosphate; Glycerol 3-phosphate; Hydrogen Ion; Isotridecanoyl-CoA; NAD; NADH; PG(16:0/16:0); Phosphate; Pyrophosphate; Tridecanoyl-CoA; Water

## Reactions among these elements
1. Dihydroxyacetone phosphate + NADH => Glycerol 3-phosphate + NAD; catalyst: Glycerol-3-phosphate dehydrogenase [NAD(+)], cytoplasmic (GPD1)

## References
PMID 16678169, PMID 21173190, PMID 22409430, PMID 18238778, PMID 16460752, PMID 24549054, PMID 7772607, PMID 14702039, PMID 17974005